One subsystem of ViNE (diCenzo-GC/ViNE_Reconstruction), a genome-scale metabolic model of an organism or community that the file does not name: 4 reactions.

reaction | equation | compartment | EC | gene rule | PMID
RXN2GG-5260 | NoduleIId_WATER[C] + NoduleIId_CPD2GG-5259 -> NoduleIId_PROTON[C] + NoduleIId_GLC[C] + NoduleIId_5734-TETRAHYDROXYFLAVONE[C] | C | - | - | -
RXN2GG-5261 | NoduleIId_UDP-GLUCOSE + NoduleIId_5734-TETRAHYDROXYFLAVONE[C] -> NoduleIId_UDP[C] + NoduleIId_CPD2GG-5259 | C | - | - | -
RXN2GG-5260 | NoduleIIp_WATER[C] + NoduleIIp_CPD2GG-5259 -> NoduleIIp_PROTON[C] + NoduleIIp_GLC[C] + NoduleIIp_5734-TETRAHYDROXYFLAVONE[C] | C | - | - | -
RXN2GG-5261 | NoduleIIp_UDP-GLUCOSE + NoduleIIp_5734-TETRAHYDROXYFLAVONE[C] -> NoduleIIp_UDP[C] + NoduleIIp_CPD2GG-5259 | C | - | - | -

Subsystem: luteolin conjugates interconversion